NT5044 (franciscozorrilla/melanie_screen_GEMs): Putative Transporters
Organism: an organism or community that the file does not name
3 reactions and 2 genes.
The model file names no subsystems; reactions are grouped by the subsystem or pathway that their identifiers have in BiGG, VMH, KEGG or MetaCyc, so a group may be only a fragment of its pathway.

- 4-Aminobutanoate [cytosol] + L-Glutamate [extracellular space] <=> L-Glutamate [cytosol] + 4-Aminobutanoate [extracellular space]. 4-aminobutyrate/glutamate antiport, encoded by NC_017867_1_422.
- 3-hydroxycinnamic acid [extracellular space] + H+ [extracellular space] <=> 3-hydroxycinnamic acid [cytosol] + H+ [cytosol]. 3-hydroxycinnamic acid transport via proton symport, reversible, encoded by NC_017867_1_1110.
- 3-(3-hydroxy-phenyl)propionate [extracellular space] + H+ [extracellular space] <=> 3-(3-hydroxy-phenyl)propionate [cytosol] + H+ [cytosol]. 3-(3-hydroxyphenyl)propionate transport via proton symport, reversible, encoded by NC_017867_1_1110.